One subsystem of Gut microbiome atlas model msp_0040, a genome-scale metabolic model of Bacteroides massiliensis (metagenomic species pangenome msp_0040): 11 reactions.
The model file names no subsystems; reactions are grouped by the subsystem or pathway that their identifiers have in BiGG, VMH, KEGG or MetaCyc, so a group may be only a fragment of its pathway.

- H2O + Glycerophosphocholine -> Glycerol-3-phosphate + Choline in the cytosol. sn-Glycero-3-phosphocholine glycerophosphohydrolase (EC 3.1.4.2, 3.1.4.46), no gene assigned.
- FAD + Glycerol-3-phosphate <-> Glycerone-phosphate + FADH2 in the cytosol. sn-Glycerol-3-phosphate:(acceptor) 2-oxidoreductase (EC 1.1.99.5), no gene assigned.
- NADH + H+ + Glycerone-phosphate -> NAD + Glycerol-3-phosphate in the cytosol. sn-Glycerol-3-phosphate:NAD+ 2-oxidoreductase (EC 1.1.1.8, 1.1.1.94, 1.1.1.261), no gene assigned.
- CTP + Glycerol-3-phosphate <-> PPi + CDPglycerol in the cytosol. CTP:sn-glycerol-3-phosphate cytidylyltransferase (EC 2.7.7.39), no gene assigned.
- Glycerol-3-phosphate + CDP-diacylglycerol -> CMP + Phosphatidylglycerophosphate in the cytosol. CDPdiacylglycerol:sn-glycerol-3-phosphate 3-phosphatidyltransferase (EC 2.7.8.5), no gene assigned.
- H2O + Phosphatidylglycerophosphate -> Phosphate + H+ + Phosphatidylglycerol in the cytosol. Phosphatidylglycerophosphate phosphohydrolase (EC 3.1.3.27), no gene assigned.
- 2 Phosphatidylglycerol <-> Glycerol + Cardiolipin in the cytosol. cardiolipin synthase (EC 2.7.8.-), no gene assigned.
- H2O + Glycerophosphoethanolamine -> Glycerol-3-phosphate + Aminoethanol in the cytosol. sn-Glycero-3-phosphoethanolamine glycerophosphohydrolase (EC 3.1.4.2, 3.1.4.46), no gene assigned.
- CTP + Phosphocholine <-> PPi + CDPcholine in the cytosol. CTP:choline-phosphate cytidylyltransferase (EC 2.7.7.15), no gene assigned.
- CTP + 1,2-diacyl-sn-glycerol 3-phosphate <-> PPi + CDP-diacylglycerol in the cytosol. CTP:phosphatidate cytidyltransferase (EC 2.7.7.41), no gene assigned.
- H+ + ps_BS -> CO2 + Phosphatidylethanolamine in the cytosol. Phsophatidyl-L-serine carboxy-lyase (EC 4.1.1.65), no gene assigned.

Subsystem: Glycerophospholipid metabolism